One subsystem of reduced_model_S22 (LewisLabUCSD/iCHO3K), a genome-scale metabolic model of an organism or community that the file does not name: 48 reactions and 12 genes.

1. Formiminotetrahydrofolate Cyclodeaminase (Ec 4.3.1.4)
   2 H+ + 5-formiminotetrahydrofolate ⇌ ammonium + 5,10-methenyltetrahydrofolate  (cytosol)
   Genes: Ftcd

2. methenyltetrahydrofolate cyclohydrolase, EC 1.5.1.15, 3.5.4.9
   h2o + 5,10-methenyltetrahydrofolate ⇌ H+ + 10-formyltetrahydrofolate  (cytosol)
   Genes: Mthfd1

3. folylpolyglutamate synthetase (10fthf)
   4 atp c10h12n5o13p3 + 4 l-glutamate(1-) + 10-formyltetrahydrofolate → 4 H+ + 4 phosphate + 4 adp c10h12n5o10p2 + 10-formyltetrahydrofolate-[glu](5)  (cytosol)
   Genes: Fpgs

4. folylpolyglutamate synthetase (10fthf)
   atp c10h12n5o13p3 + l-glutamate(1-) + 10-formyltetrahydrofolate-[glu](5) → H+ + phosphate + adp c10h12n5o10p2 + 10-formyltetrahydrofolate-[glu](6)  (cytosol)
   Genes: Fpgs

5. folylpolyglutamate synthetase (10fthf)
   atp c10h12n5o13p3 + l-glutamate(1-) + 10-formyltetrahydrofolate-[glu](6) → H+ + phosphate + adp c10h12n5o10p2 + 10-formyltetrahydrofolate-[glu](7)  (cytosol)
   Genes: Fpgs

6. methylenetetrahydrofolate dehydrogenase (NADP), EC 1.5.1.5
   NADP+ + 5,10-methylenetetrahydrofolate ⇌ NADPH + 5,10-methenyltetrahydrofolate  (cytosol)
   Genes: Mthfd1

7. methylenetetrahydrofolate dehydrogenase (NAD), EC 1.5.1.15
   NAD+ + 5,10-methylenetetrahydrofolate ⇌ NADH + 5,10-methenyltetrahydrofolate  (cytosol)
   Genes: Mthfd2 or Mthfd1l or LOC100760811

8. 5-formethyltetrahydrofolate cyclo-ligase, EC 6.3.3.2
   atp c10h12n5o13p3 + 5-formyltetrahydrofolate → phosphate + adp c10h12n5o10p2 + 5,10-methenyltetrahydrofolate  (cytosol)
   Genes: Mthfs

9. Gamma-glutamyl hydrolase (10FTHF7GLU), extracellular
   h2o + 10-formyltetrahydrofolate-[glu](7) → l-glutamate(1-) + 10-formyltetrahydrofolate-[glu](6)  (extracellular space)
   Genes: Ggh

10. Gamma-glutamyl hydrolase (10FTHF6GLU), extracellular
   h2o + 10-formyltetrahydrofolate-[glu](6) → l-glutamate(1-) + 10-formyltetrahydrofolate-[glu](5)  (extracellular space)
   Genes: Ggh

11. Gamma-glutamyl hydrolase (10FTHF5GLU), extracellular
   4 h2o + 10-formyltetrahydrofolate-[glu](5) → 4 l-glutamate(1-) + 10-formyltetrahydrofolate  (extracellular space)
   Genes: Ggh

12. Gamma-glutamyl hydrolase (10FTHF7GLU), lysosomal
   h2o + 10-formyltetrahydrofolate-[glu](7) → l-glutamate(1-) + 10-formyltetrahydrofolate-[glu](6)  (lysosome)
   Genes: Ggh

13. Gamma-glutamyl hydrolase (10FTHF6GLU), lysosomal
   h2o + 10-formyltetrahydrofolate-[glu](6) → l-glutamate(1-) + 10-formyltetrahydrofolate-[glu](5)  (lysosome)
   Genes: Ggh

14. Gamma-glutamyl hydrolase (10FTHF5GLU), lysosomal
   4 h2o + 10-formyltetrahydrofolate-[glu](5) → 4 l-glutamate(1-) + 10-formyltetrahydrofolate  (lysosome)
   Genes: Ggh

15. Gamma-glutamyl hydrolase (7DHF), extracellular
   h2o + heptaglutamyl folate (dhf) → l-glutamate(1-) + haxglutamyl folate (dhf)  (extracellular space)
   Genes: Ggh

16. Gamma-glutamyl hydrolase (6DHF), extracellular
   h2o + haxglutamyl folate (dhf) → l-glutamate(1-) + pentaglutamyl folate (dhf)  (extracellular space)
   Genes: Ggh

17. Gamma-glutamyl hydrolase (5DHF), extracellular
   4 h2o + pentaglutamyl folate (dhf) → 4 l-glutamate(1-) + 7,8-dihydrofolate  (extracellular space)
   Genes: Ggh

18. Gamma-glutamyl hydrolase (7DHF), lysosomal
   h2o + heptaglutamyl folate (dhf) → l-glutamate(1-) + haxglutamyl folate (dhf)  (lysosome)
   Genes: Ggh

19. Gamma-glutamyl hydrolase (6DHF), lysosomal
   h2o + haxglutamyl folate (dhf) → l-glutamate(1-) + pentaglutamyl folate (dhf)  (lysosome)
   Genes: Ggh

20. Gamma-glutamyl hydrolase (5DHF), lysosomal
   4 h2o + pentaglutamyl folate (dhf) → 4 l-glutamate(1-) + 7,8-dihydrofolate  (lysosome)
   Genes: Ggh

21. Gamma-glutamyl hydrolase (7THF), extracellular
   h2o + heptaglutamyl folate (thf) → l-glutamate(1-) + hexaglutamyl folate (thf)  (extracellular space)
   Genes: Ggh

22. Gamma-glutamyl hydrolase (6THF), extracellular
   h2o + hexaglutamyl folate (thf) → l-glutamate(1-) + pentaglutamyl folate (thf)  (extracellular space)
   Genes: Ggh

23. Gamma-glutamyl hydrolase (5THF), extracellular
   4 h2o + pentaglutamyl folate (thf) → 4 l-glutamate(1-) + 5,6,7,8-tetrahydrofolate  (extracellular space)
   Genes: Ggh

24. Gamma-glutamyl hydrolase (7THF), lysosomal
   h2o + heptaglutamyl folate (thf) → l-glutamate(1-) + hexaglutamyl folate (thf)  (lysosome)
   Genes: Ggh

25. Gamma-glutamyl hydrolase (6THF), lysosomal
   h2o + hexaglutamyl folate (thf) → l-glutamate(1-) + pentaglutamyl folate (thf)  (lysosome)
   Genes: Ggh

26. Gamma-glutamyl hydrolase (5THF), lysosomal
   4 h2o + pentaglutamyl folate (thf) → 4 l-glutamate(1-) + 5,6,7,8-tetrahydrofolate  (lysosome)
   Genes: Ggh

27. methylenetetrahydrofolate dehydrogenase (NAD), mitochondrial, EC 1.5.1.15
   NAD+ + 5,10-methylenetetrahydrofolate ⇌ NADH + 5,10-methenyltetrahydrofolate  (mitochondrion)
   Genes: Mthfd2 or LOC100760811

28. methenyltetrahydrifikate cyclohydrolase, mitochondrial, EC 1.5.1.15, 3.5.4.9
   h2o + 5,10-methenyltetrahydrofolate ⇌ H+ + 10-formyltetrahydrofolate  (mitochondrion)
   Genes: Mthfd2 or Mthfd1l or LOC100760811

29. formyltetrahydrofolate dehydrogenase, mitochondrial
   h2o + NADP+ + 10-formyltetrahydrofolate → H+ + co2 + NADPH + 5,6,7,8-tetrahydrofolate  (mitochondrion)
   Genes: Aldh1l2

30. dihydrofolate reductase, mitochondrial
   H+ + NADPH + 7,8-dihydrofolate ⇌ NADP+ + 5,6,7,8-tetrahydrofolate  (mitochondrion)
   Genes: Dhfr

31. dihydrofolate reductase, NAD
   H+ + NADH + 7,8-dihydrofolate ⇌ NAD+ + 5,6,7,8-tetrahydrofolate  (mitochondrion)
   Genes: Dhfr

32. formate-tetrahydrofolate ligase, mitochondrial
   atp c10h12n5o13p3 + 5,6,7,8-tetrahydrofolate + formate → adp c10h12n5o10p2 + phosphate + 10-formyltetrahydrofolate  (mitochondrion)
   Genes: Mthfd1l

33. methylenetetrahydrofolate dehydrogenase (NADP), mitochondrial, EC 1.5.1.5
   NADP+ + 5,10-methylenetetrahydrofolate ⇌ NADPH + 5,10-methenyltetrahydrofolate  (mitochondrion)
   Genes: Mthfd2 or Mthfd1l or LOC100760811

34. S-Aminomethyldihydrolipoylprotein:(6S)-tetrahydrofolate aminomethyltransferase (ammonia-forming) One carbon pool by folate EC:2.1.2.10
   h2o + 5,10-methenyltetrahydrofolate → H+ + 5-formyltetrahydrofolate  (mitochondrion)
   Genes: Amt

35. 5-Formyltetrahydrofolate cyclo-ligase (ADP-forming) One carbon pool by folate EC:6.3.3.2
   atp c10h12n5o13p3 + 5-formyltetrahydrofolate → adp c10h12n5o10p2 + phosphate + 5,10-methenyltetrahydrofolate  (mitochondrion)
   Genes: Mthfs

36. 5,10-methylenetetrahydrofolatereductase (NADPH), EC 1.5.1.20
   2 H+ + NADPH + 5,10-methylenetetrahydrofolate → NADP+ + 5-methyltetrahydrofolate  (cytosol)
   Genes: Mthfr

37. Dihydrofolate:NADP+ oxidoreductase One carbon pool by folate / Folate biosynthesis EC:1.5.1.3
   NADPH + folate → NADP+ + 7,8-dihydrofolate  (mitochondrion)
   Genes: Dhfr

38. dihydrofolate reductase, EC 1.5.1.3
   H+ + NADPH + 7,8-dihydrofolate ⇌ NADP+ + 5,6,7,8-tetrahydrofolate  (cytosol)
   Genes: Dhfr

39. folylpolyglutamate synthetase
   4 atp c10h12n5o13p3 + 4 l-glutamate(1-) + 5,6,7,8-tetrahydrofolate → 4 H+ + 4 phosphate + 4 adp c10h12n5o10p2 + pentaglutamyl folate (thf)  (cytosol)
   Genes: Fpgs

40. folylpolyglutamate synthetase
   atp c10h12n5o13p3 + l-glutamate(1-) + pentaglutamyl folate (thf) → H+ + phosphate + adp c10h12n5o10p2 + hexaglutamyl folate (thf)  (cytosol)
   Genes: Fpgs

41. folylpolyglutamate synthetase
   atp c10h12n5o13p3 + l-glutamate(1-) + hexaglutamyl folate (thf) → H+ + phosphate + adp c10h12n5o10p2 + heptaglutamyl folate (thf)  (cytosol)
   Genes: Fpgs

42. Formate-tetrahydrofolate ligase
   atp c10h12n5o13p3 + formate + 5,6,7,8-tetrahydrofolate → phosphate + adp c10h12n5o10p2 + 10-formyltetrahydrofolate  (cytosol)
   Genes: Mthfd1

43. 5,6,7,8-Tetrahydrofolate:NAD+ oxidoreductase One carbon pool by folate EC:1.5.1.3
   H+ + NADH + 7,8-dihydrofolate → NAD+ + 5,6,7,8-tetrahydrofolate  (cytosol)
   Genes: Dhfr

44. folate reductase, EC 1.5.1.3
   NADPH + folate → NADP+ + 7,8-dihydrofolate  (cytosol)
   Genes: Dhfr

45. folylpolyglutamate synthetase (DHF)
   4 atp c10h12n5o13p3 + 4 l-glutamate(1-) + 7,8-dihydrofolate → 4 H+ + 4 phosphate + 4 adp c10h12n5o10p2 + pentaglutamyl folate (dhf)  (cytosol)
   Genes: Fpgs

46. folylpolyglutamate synthetase (DHF)
   atp c10h12n5o13p3 + l-glutamate(1-) + pentaglutamyl folate (dhf) → H+ + phosphate + adp c10h12n5o10p2 + haxglutamyl folate (dhf)  (cytosol)
   Genes: Fpgs

47. folylpolyglutamate synthetase (DHF)
   atp c10h12n5o13p3 + l-glutamate(1-) + haxglutamyl folate (dhf) → H+ + phosphate + adp c10h12n5o10p2 + heptaglutamyl folate (dhf)  (cytosol)
   Genes: Fpgs

48. Dihydrofolate:NAD+ oxidoreductase Folate biosynthesis EC:1.5.1.3
   NAD+ + 7,8-dihydrofolate ⇌ NADH + folate  (cytosol)
   Genes: Dhfr

Genes: Ftcd, Dhfr, Aldh1l2, Fpgs, Mthfs, Mthfd1, Mthfd1l, Ggh, Mthfd2, LOC100760811, Mthfr, Amt

Subsystem: FOLATE METABOLISM